One subsystem of agita_genomic (mishakula-group/Dechloromonas_agitata_GSM), a genome-scale metabolic model of an organism or community that the file does not name: 19 reactions and 15 genes.
The model file names no subsystems; reactions are grouped by the subsystem or pathway that their identifiers have in BiGG, VMH, KEGG or MetaCyc, so a group may be only a fragment of its pathway.

1. Acetyl-CoA:carbon-dioxide ligase (ADP-forming), EC 6.4.1.2
   Acetyl-CoA0 [agitata_c] + ATP0 [agitata_c] + H2CO30 [agitata_c] + 0.01 agitata_ACCOAC_agitata_c upper bound [fraction_reaction] => ADP0 [agitata_c] + H+0 [agitata_c] + Malonyl-CoA0 [agitata_c] + Phosphate0 [agitata_c]
   Genes: (agitata_NZ_KI912532_1_1106074_1107603 or agitata_NZ_KI912532_1_1892578_1893543 or agitata_NZ_KI912532_1_789041_790645) and agitata_NZ_KI912532_1_95131_94304

2. (S)-3-Hydroxyhexadecanoyl-CoA:NAD+ oxidoreductase, EC 1.1.1.35
   (S)-3-Hydroxyhexadecanoyl-CoA0 [agitata_c] + NAD0 [agitata_c] + 0.01 agitata_HACD7_agitata_c upper bound [fraction_reaction] <=> 3-Oxopalmitoyl-CoA0 [agitata_c] + H+0 [agitata_c] + NADH0 [agitata_c] + 0.01 agitata_HACD7_agitata_c lower bound [fraction_reaction]
   Genes: agitata_NZ_KI912532_1_2270363_2272231

3. (S)-3-hydroxydodecanoyl-CoA:NAD+ oxidoreductase, EC 1.1.1.35
   (S)-3-Hydroxydodecanoyl-CoA0 [agitata_c] + NAD0 [agitata_c] + 0.01 agitata_HACD5_agitata_c upper bound [fraction_reaction] <=> 3-Oxododecanoyl-CoA0 [agitata_c] + H+0 [agitata_c] + NADH0 [agitata_c] + 0.01 agitata_HACD5_agitata_c lower bound [fraction_reaction]
   Genes: agitata_NZ_KI912532_1_2270363_2272231

4. (S)-hydroxydecanoyl-CoA:NAD+ oxidoreductase, EC 1.1.1.35
   (S)-Hydroxydecanoyl-CoA0 [agitata_c] + NAD0 [agitata_c] + 0.01 agitata_HACD4_agitata_c upper bound [fraction_reaction] <=> 3-Oxodecanoyl-CoA0 [agitata_c] + H+0 [agitata_c] + NADH0 [agitata_c] + 0.01 agitata_HACD4_agitata_c lower bound [fraction_reaction]
   Genes: agitata_NZ_KI912532_1_2270363_2272231

5. (S)-hydroxyoctanoyl-CoA:NAD+ oxidoreductase, EC 1.1.1.35
   (S)-Hydroxyoctanoyl-CoA0 [agitata_c] + NAD0 [agitata_c] + 0.01 agitata_HACD3_agitata_c upper bound [fraction_reaction] <=> 3-Oxooctanoyl-CoA0 [agitata_c] + H+0 [agitata_c] + NADH0 [agitata_c] + 0.01 agitata_HACD3_agitata_c lower bound [fraction_reaction]
   Genes: agitata_NZ_KI912532_1_2270363_2272231

6. (S)-hydroxyhexanoyl-CoA:NAD+ oxidoreductase, EC 1.1.1.35
   (S)-Hydroxyhexanoyl-CoA0 [agitata_c] + NAD0 [agitata_c] + 0.01 agitata_HACD2_agitata_c upper bound [fraction_reaction] <=> 3-Oxohexanoyl-CoA0 [agitata_c] + H+0 [agitata_c] + NADH0 [agitata_c] + 0.01 agitata_HACD2_agitata_c lower bound [fraction_reaction]
   Genes: agitata_NZ_KI912532_1_2270363_2272231

7. Acyl-[acyl-carrier-protein]:malonyl-[acyl-carrier-protein] C-acyltransferase (decarboxylating), EC 2.3.1.179, 2.3.1.41
   Acetyl-ACP0 [agitata_c] + H+0 [agitata_c] + Malonyl-acylarrierprotein-0 [agitata_c] + 0.01 agitata_KAS14_agitata_c upper bound [fraction_reaction] => ACP0 [agitata_c] + Acetoacetyl-ACP0 [agitata_c] + CO20 [agitata_c]
   Genes: agitata_NZ_KI912532_1_2278586_2280244 or agitata_NZ_KI912532_1_2698540_2699496 or agitata_NZ_KI912532_1_2701574_2702806 or agitata_NZ_KI912532_1_3248902_3250452 or agitata_NZ_KI912532_1_615450_613840 or agitata_NZ_KI912532_1_937636_936392

8. acetyl-CoA:[acyl-carrier-protein] S-acetyltransferase, EC 2.3.1.180
   ACP0 [agitata_c] + Acetyl-CoA0 [agitata_c] + 0.01 agitata_ACOATA_agitata_c upper bound [fraction_reaction] <=> Acetyl-ACP0 [agitata_c] + CoA0 [agitata_c] + 0.01 agitata_ACOATA_agitata_c lower bound [fraction_reaction]
   Genes: agitata_NZ_KI912532_1_2278586_2280244 or agitata_NZ_KI912532_1_2698540_2699496 or agitata_NZ_KI912532_1_3248902_3250452 or agitata_NZ_KI912532_1_615450_613840

9. Malonyl-CoA:[acyl-carrier-protein] S-malonyltransferase, EC 2.3.1.39
   ACP0 [agitata_c] + Malonyl-CoA0 [agitata_c] + 0.01 agitata_MCOATA_agitata_c upper bound [fraction_reaction] => CoA0 [agitata_c] + Malonyl-acylarrierprotein-0 [agitata_c]
   Genes: agitata_NZ_KI912532_1_2278586_2280244 or agitata_NZ_KI912532_1_2699523_2700380 or agitata_NZ_KI912532_1_3248902_3250452 or agitata_NZ_KI912532_1_615450_613840

10. Beta-ketoacyl-ACP synthase, EC 2.3.1.180
   Acetyl-CoA0 [agitata_c] + H+0 [agitata_c] + Malonyl-acylarrierprotein-0 [agitata_c] + 0.01 agitata_KAS15_agitata_c upper bound [fraction_reaction] => Acetoacetyl-ACP0 [agitata_c] + CO20 [agitata_c] + CoA0 [agitata_c]
   Genes: agitata_NZ_KI912532_1_2698540_2699496

11. (S)-3-Hydroxytetradecanoyl-CoA:NAD+ oxidoreductase, EC 1.1.1.35
   3-Oxotetradecanoyl-CoA0 [agitata_c] + H+0 [agitata_c] + NADH0 [agitata_c] + 0.01 agitata_HACD6_agitata_c lower bound [fraction_reaction] => (S)-3-Hydroxytetradecanoyl-CoA0 [agitata_c] + NAD0 [agitata_c]
   Genes: agitata_NZ_KI912532_1_2270363_2272231

12. (S)-3-Hydroxytetradecanoyl-CoA hydro-lyase, EC 4.2.1.17
   (S)-3-Hydroxytetradecanoyl-CoA0 [agitata_c] + 0.01 agitata_ECOAH6_agitata_c upper bound [fraction_reaction] <=> H2O0 [agitata_c] + (2E)-Tetradecenoyl-CoA0 [agitata_c] + 0.01 agitata_ECOAH6_agitata_c lower bound [fraction_reaction]
   Genes: agitata_NZ_KI912532_1_2270378_2272243

13. (S)-3-Hydroxybutanoyl-CoA hydro-lyase, EC 4.2.1.55
   (S)-3-Hydroxybutyryl-CoA0 [agitata_c] + 0.01 agitata_ECOAH1_agitata_c upper bound [fraction_reaction] <=> Crotonyl-CoA0 [agitata_c] + H2O0 [agitata_c] + 0.01 agitata_ECOAH1_agitata_c lower bound [fraction_reaction]
   Genes: agitata_NZ_KI912532_1_258952_258188 or agitata_NZ_KI912532_1_673748_674509

14. (S)-3-Hydroxydodecanoyl-CoA hydro-lyase, EC 4.2.1.17
   (S)-3-Hydroxydodecanoyl-CoA0 [agitata_c] + 0.01 agitata_ECOAH5_agitata_c upper bound [fraction_reaction] <=> (2E)-Dodecenoyl-CoA0 [agitata_c] + H2O0 [agitata_c] + 0.01 agitata_ECOAH5_agitata_c lower bound [fraction_reaction]
   Genes: agitata_NZ_KI912532_1_2270378_2272243

15. (S)-3-Hydroxyhexadecanoyl-CoA hydro-lyase, EC 4.2.1.17
   (S)-3-Hydroxyhexadecanoyl-CoA0 [agitata_c] + 0.01 agitata_ECOAH7_agitata_c upper bound [fraction_reaction] <=> H2O0 [agitata_c] + (2E)-Hexadecenoyl-CoA0 [agitata_c] + 0.01 agitata_ECOAH7_agitata_c lower bound [fraction_reaction]
   Genes: agitata_NZ_KI912532_1_2270378_2272243

16. (S)-Hydroxydecanoyl-CoA hydro-lyase, EC 4.2.1.17
   (S)-Hydroxydecanoyl-CoA0 [agitata_c] + 0.01 agitata_ECOAH4_agitata_c upper bound [fraction_reaction] <=> (2E)-Decenoyl-CoA0 [agitata_c] + H2O0 [agitata_c] + 0.01 agitata_ECOAH4_agitata_c lower bound [fraction_reaction]
   Genes: agitata_NZ_KI912532_1_2270378_2272243

17. (S)-Hydroxyoctanoyl-CoA hydro-lyase, EC 4.2.1.17
   (S)-Hydroxyoctanoyl-CoA0 [agitata_c] + 0.01 agitata_ECOAH3_agitata_c upper bound [fraction_reaction] <=> H2O0 [agitata_c] + (2E)-Octenoyl-CoA0 [agitata_c] + 0.01 agitata_ECOAH3_agitata_c lower bound [fraction_reaction]
   Genes: agitata_NZ_KI912532_1_2270378_2272243

18. (S)-Hydroxyhexanoyl-CoA hydro-lyase, EC 4.2.1.17
   (S)-Hydroxyhexanoyl-CoA0 [agitata_c] + 0.01 agitata_ECOAH2_agitata_c upper bound [fraction_reaction] <=> H2O0 [agitata_c] + (2E)-Hexenoyl-CoA0 [agitata_c] + 0.01 agitata_ECOAH2_agitata_c lower bound [fraction_reaction]
   Genes: agitata_NZ_KI912532_1_2270378_2272243

19. (S)-3-Hydroxybutanoyl-CoA:NAD+ oxidoreductase, EC 1.1.1.35
   (S)-3-Hydroxybutyryl-CoA0 [agitata_c] + NAD0 [agitata_c] + 0.01 agitata_HACD1_agitata_c upper bound [fraction_reaction] => Acetoacetyl-CoA0 [agitata_c] + H+0 [agitata_c] + NADH0 [agitata_c]
   Genes: agitata_NZ_KI912532_1_2270363_2272231

Subsystem: Membrane Lipid Metabolism